Model Exported from COBRA Toolbox (hongzhonglu/yeast_GEM_multi_omics_analysis): Growth
Organism: Saccharomyces cerevisiae S288C
9 reactions.

1. lipid pseudoreaction - merge
   lipid backbone + lipid chain → lipid  (cytoplasm)
   Note: pseudo-reaction part of the SLIMEr formalism (PR #112); units in mg/gDWh

2. biomass pseudoreaction
   55.3 ATP + 55.3 H2O + lipid + protein + carbohydrate + RNA + DNA + cofactor + ion → 55.3 ADP + biomass + 55.3 H+ + 55.3 phosphate  (cytoplasm)

3. non-growth associated maintenance reaction
   ATP + H2O → ADP + H+ + phosphate  (cytoplasm)

4. protein pseudoreaction
   0.527012 Ala-tRNA(Ala) + 0.184592 Arg-tRNA(Arg) + 0.11682 Asn-tRNA(Asn) + 0.341731 Asp-tRNA(Asp) + 0.00758126 Cys-tRNA(Cys) + 0.12107 Gln-tRNA(Gln) + 0.34667 Glu-tRNA(Glu) + 0.333575 Gly-tRNA(Gly) + 0.0761572 His-tRNA(His) + 0.22135 Ile-tRNA(Ile) + 0.340467 Leu-tRNA(Leu) + 0.328751 Lys-tRNA(Lys) + 0.0582379 Met-tRNA(Met) + 0.153808 Phe-tRNA(Phe) + 0.189187 Pro-tRNA(Pro) + 0.212964 Ser-tRNA(Ser) + 0.219857 Thr-tRNA(Thr) + 0.0326224 Trp-tRNA(Trp) + 0.117165 Tyr-tRNA(Tyr) + 0.30394 Val-tRNA(Val) → 0.527012 tRNA(Ala) + 0.184592 tRNA(Arg) + 0.11682 tRNA(Asn) + 0.341731 tRNA(Asp) + 0.00758126 tRNA(Cys) + 0.12107 tRNA(Gln) + 0.34667 tRNA(Glu) + 0.333575 tRNA(Gly) + 0.0761572 tRNA(His) + 0.22135 tRNA(Ile) + 0.340467 tRNA(Leu) + 0.328751 tRNA(Lys) + 0.0582379 tRNA(Met) + 0.153808 tRNA(Phe) + 0.189187 tRNA(Pro) + 0.212964 tRNA(Ser) + 0.219857 tRNA(Thr) + 0.0326224 tRNA(Trp) + 0.117165 tRNA(Tyr) + 0.30394 tRNA(Val) + protein  (cytoplasm)

5. carbohydrate pseudoreaction
   0.748515 (1->3)-beta-D-glucan + 0.250092 (1->6)-beta-D-glucan + 0.361415 glycogen + 0.71094 mannan + 0.138276 trehalose → carbohydrate  (cytoplasm)

6. RNA pseudoreaction
   0.0445348 AMP + 0.0432762 CMP + 0.0445348 GMP + 0.0579921 UMP → RNA  (cytoplasm)

7. DNA pseudoreaction
   0.0036 dAMP + 0.0024 dCMP + 0.0024 dGMP + 0.0036 dTMP → DNA  (cytoplasm)

8. cofactor pseudoreaction
   0.00019 CoA + 1e-05 FAD + 0.00265 NAD + 0.00015 NADH + 0.00057 NADP(+) + 0.0027 NADPH + 0.00099 riboflavin + 1.2e-06 TDP + 6.34e-05 THF + 1e-06 heme a → cofactor  (cytoplasm)
   Note: added for BiomassUpdate (PR #174)

9. ion pseudoreaction
   3.04e-05 iron(2+) + 0.00363 potassium + 0.00397 sodium + 0.02 sulphate + 0.00129 chloride + 0.00273 Mn(2+) + 0.000748 Zn(2+) + 0.000217 Ca(2+) + 0.00124254 Mg(2+) + 0.000659 Cu2(+) → ion  (cytoplasm)
   Note: added for BiomassUpdate (PR #174)